One subsystem of Generated by homology with MetaCyc database (JunGeng/Microbiota-D3), a genome-scale metabolic model of Bilophila wadsworthia ATCC 49260: 8 reactions and 6 genes.

1. GTP cyclohydrolase II, EC 3.5.4.25
   GTP + 3 H2O => 2,5-diamino-6-(5-phospho-D-ribosylamino)pyrimidin-4(3H)-one + formate + diphosphate + 2 H+  (system)
   Genes: WP_005025788.1
   Rhea 23705; KEGG R00425

2. diaminohydroxyphosphoribosylaminopyrimidine deaminase, EC 3.5.4.26
   2,5-diamino-6-(5-phospho-D-ribosylamino)pyrimidin-4(3H)-one + H+ + H2O => ammonium + 5-amino-6-(5-phospho-D-ribosylamino)uracil  (system)
   Genes: WP_029436274.1
   Rhea 21869; KEGG R03459

3. 5-amino-6-(5-phosphoribosylamino)uracil reductase, EC 1.1.1.193
   5-amino-6-(5-phospho-D-ribosylamino)uracil + NADPH + H+ => 5-amino-6-(5-phospho-D-ribitylamino)uracil + NADP+  (system)
   Genes: WP_029436274.1
   Rhea 17847; KEGG R03458

4. 3,4-dihydroxy-2-butanone-4-phosphate synthase;3,4-dihydroxy-2-butanone 4-phosphate synthase;3,4 dihydroxy-2-butanone-4-phosphate synthase, EC 4.1.99.12
   D-ribulose 5-phosphate => 1-deoxy-L-glycero-tetrulose 4-phosphate + formate + H+  (system)
   Genes: WP_005025788.1 or WP_029435918.1
   Rhea 18458; KEGG R07281

5. 6,7-dimethyl-8-ribityllumazine synthase, EC 2.5.1.78
   5-amino-6-(D-ribitylamino)uracil + 1-deoxy-L-glycero-tetrulose 4-phosphate => 6,7-dimethyl-8-(1-D-ribityl)lumazine + H+ + phosphate + 2 H2O  (system)
   Genes: ribH [WP_005025785.1]
   Rhea 26152; KEGG R04457

6. riboflavine synthetase;riboflavin synthase;riboflaving synthase, EC 2.5.1.9
   2 6,7-dimethyl-8-(1-D-ribityl)lumazine + H+ => 5-amino-6-(D-ribitylamino)uracil + riboflavin  (system)
   Genes: WP_005025791.1
   Rhea 20773; KEGG R00066

7. riboflavin kinase, EC 2.7.1.26
   ATP + riboflavin => ADP + FMN + H+  (system)
   Genes: WP_029436085.1
   Rhea 14358; KEGG R00549

8. FAD synthetase;FMN adenylyltransferase, EC 2.7.7.2
   ATP + FMN + H+ => FAD + diphosphate  (system)
   Genes: WP_029436085.1
   Rhea 17238; KEGG R00161

Subsystem: flavin biosynthesis I (bacteria and plants)